Pentose phosphate pathway in Enterococcus faecium 841V03
Subsystem of AGORA2 Enterococcus faecium 841V03, a genome-scale metabolic model of Enterococcus faecium 841V03, version 2.01. It holds 24 reactions and 22 genes.

reaction | equation | compartment | EC | gene rule | PMID
Deoxyribokinase | ATP + 2-deoxy-D-ribose -> 2-deoxy-D-ribose 5-phosphate(2-) + ADP + H+ | cytosol | 2.7.1.15 | SEU_RS05300 | -
2-Deoxy-D-ribose-5-phosphate acetaldehyde-lyase | 2-deoxy-D-ribose 5-phosphate(2-) <-> Acetaldehyde + Glyceraldehyde 3-phosphate | cytosol | 4.1.2.4 | SEU_RS03565 | -
Transaldolase | Glyceraldehyde 3-phosphate + Sedoheptulose 7-phosphate <-> D-Erythrose 4-phosphate + D-Fructose 6-phosphate | cytosol | 2.2.1.2 | 1157425.3.1592_41.peg | -
Sedoheptulose 1,7-bisphosphate D-glyceraldehyde-3-phosphate-lyase | Sedoheptulose 1,7-bisphosphate <-> Dihydroxyacetone phosphate + D-Erythrose 4-phosphate | cytosol | 4.1.2.13 | SEU_RS04910 or SEU_RS13750 | -
Transketolase | D-Erythrose 4-phosphate + D-xylulose 5-phosphate(2-) <-> D-Fructose 6-phosphate + Glyceraldehyde 3-phosphate | cytosol | 2.2.1.1 | 1157425.3.1795_42.peg | -
Transketolase | alpha-D-Ribose 5-phosphate + D-xylulose 5-phosphate(2-) <-> Glyceraldehyde 3-phosphate + Sedoheptulose 7-phosphate | cytosol | 2.2.1.1 | 1157425.3.1795_42.peg | -
ATPSedoheptulose 7-phosphate 1-phosphotransferase | ATP + Sedoheptulose 7-phosphate -> ADP + H+ + Sedoheptulose 1,7-bisphosphate | cytosol | 2.7.1.11 | SEU_RS12650 | -
2-Deoxy-D-Ribose 1-Phosphate 1, 5-Phosphomutase Ec:5.4.2.7 | 2-Deoxy-D-ribose 1-phosphate <-> 2-deoxy-D-ribose 5-phosphate(2-) | cytosol | 5.4.2.7 | SEU_RS03595 | -
beta-D-Glucose-6-phosphateNADP+ 1-oxoreductase | beta-D-glucose 6-phosphate + NADP+ <-> 6-phospho-D-glucono-1,5-lactone + H+ + NADPH | cytosol | 1.1.1.49 | 1157425.3.2369_46.peg | -
6-Phosphogluconolactonase | 6-phospho-D-glucono-1,5-lactone + H2O -> 6-Phospho-D-gluconate + H+ | cytosol | 3.1.1.31 | 1157425.3.594_32.peg | -
Phosphogluconate Dehydrogenase | 6-Phospho-D-gluconate + NADP+ -> CO2 + NADPH + D-ribulose 5-phosphate(2-) | cytosol | 1.1.1.351, 1.1.1.44 | 1157425.3.1604_18.peg or 1157425.3.2230_18.peg | -
Ribulose 5-Phosphate 3-Epimerase | D-ribulose 5-phosphate(2-) <-> D-xylulose 5-phosphate(2-) | cytosol | 5.1.3.1 | SEU_RS14055 | -
D-Xylulose 5-phosphate D-glyceraldehyde-3-phosphate-lyase | phosphate + D-xylulose 5-phosphate(2-) -> Acetyl phosphate + Glyceraldehyde 3-phosphate + H2O | cytosol | 4.1.2.22 | SEU_RS08755 | -
Ribose-5-Phosphate Isomerase | alpha-D-Ribose 5-phosphate <-> D-ribulose 5-phosphate(2-) | cytosol | 5.3.1.6 | 1157425.3.61_39.peg | -
glucose 6-phosphate dehydrogenase | D-Glucose 6-phosphate + NADP+ -> 6-phospho-D-glucono-1,5-lactone + H+ + NADPH | cytosol | - | 1157425.3.2369_46.peg | -
gluconokinase | ATP + D-gluconate -> 6-Phospho-D-gluconate + ADP + H+ | cytosol | 2.7.1.12 | SEU_RS14470 | -
beta-D-Glucose:NAD+ 1-oxoreductase | beta D-glucose + NAD+ <-> Gluconolactone + H+ + NADH | cytosol | 1.1.1.47 | 1157425.3.1425_16.peg or 1157425.3.1624_16.peg | -
beta-D-Glucose:NADP+ 1-oxoreductase | beta D-glucose + NADP+ <-> Gluconolactone + H+ + NADPH | cytosol | 1.1.1.47 | 1157425.3.1425_16.peg or 1157425.3.1624_16.peg | -
Phosphopentomutase | alpha-D-Ribose 1-phosphate <-> alpha-D-Ribose 5-phosphate | cytosol | 5.4.2.-, 5.4.2.2, 5.4.2.7 | SEU_RS03595 | -
Phosphoribosylpyrophosphate Synthetase | ATP + alpha-D-Ribose 5-phosphate <-> AMP + H+ + 5-Phospho-alpha-D-ribose 1-diphosphate | cytosol | 2.7.6.1 | SEU_RS06125 or SEU_RS14135 | -
Ribokinase | ATP + D-ribose -> ADP + H+ + alpha-D-Ribose 5-phosphate | cytosol | 2.7.1.15 | SEU_RS05300 | -
D-Ribulokinase | ATP + D-ribulose -> ADP + H+ + D-ribulose 5-phosphate(2-) | cytosol | 2.7.1.47 | SEU_RS15460 | -
L-ribulokinase (L-ribulose) | ATP + L-Ribulose -> ADP + H+ + L-Ribulose 5-phosphate | cytosol | 2.7.1.16 | SEU_RS15460 | -
Xylulokinase | ATP + D-xylulose -> ADP + H+ + D-xylulose 5-phosphate(2-) | cytosol | 2.7.1.17 | SEU_RS14385 | -

Genes: SEU_RS05300, SEU_RS03565, SEU_RS04910, SEU_RS13750, 1157425.3.2369_46.peg, 1157425.3.1604_18.peg, 1157425.3.2230_18.peg, SEU_RS14470, 1157425.3.1425_16.peg, 1157425.3.1624_16.peg, SEU_RS12650, 1157425.3.594_32.peg, SEU_RS03595, SEU_RS06125, SEU_RS14135, SEU_RS15460, SEU_RS14055, 1157425.3.61_39.peg, 1157425.3.1592_41.peg, 1157425.3.1795_42.peg, SEU_RS08755, SEU_RS14385